M_xanthus_V3_hdca_efflux_Alone_C (BondonMickael/M_xanthus-E_coli-Predation): Biotin metabolism
Organism: an organism or community that the file does not name
6 reactions and 4 genes.
The model file names no subsystems; reactions are grouped by the subsystem or pathway that their identifiers have in BiGG, VMH, KEGG or MetaCyc, so a group may be only a fragment of its pathway.

1. Biotin:CoA ligase (AMP-forming), EC 6.2.1.11, 6.3.4.11, 6.3.4.9, 6.3.4.10, 6.3.4.15
   ATP + BIOT + H+ => Biotinyl-5-AMP + PPi  (cytosol)
   Genes: MXAN_4152
   Rhea 31118; KEGG R01074; MetaNetX MNXR96208, MNXR138107

2. Biotinyl-5'-AMP:apo-[carboxylase] ligase (AMP-forming), EC 6.3.4.11, 6.3.4.15, 6.3.4.9, 6.3.4.10
   Apo-[carboxylase] + Biotinyl-5-AMP <=> AMP + Holo-[carboxylase] + H+  (cytosol)
   Genes: MXAN_4152
   KEGG R05145; MetaNetX MNXR142232, MNXR109352

3. 6-Carboxyhexanoyl-CoA:L-alanine C-carboxyhexanoyltransferase (decarboxylating) [c], EC 2.3.1.47
   L-Alanine + H+ + Pimeloyl-CoA => 8-Amino-7-oxononanoate + CO2 + CoA  (cytosol)
   Genes: MXAN_1258
   Rhea 42291, 20715; KEGG R03210; MetaNetX MNXR95854

4. S-Adenosyl-L-methionine:8-amino-7-oxononanoate aminotransferase, EC 2.6.1.62
   8-Amino-7-oxononanoate + S-Adenosyl-L-methionine <=> S-Adenosyl-4-methylthio-2-oxobutanoate + 7-8-Diaminononanoate  (cytosol)
   Genes: MXAN_0318
   Rhea 16864; KEGG R03231; MetaNetX MNXR95806

5. 7,8-Diaminononanoate:carbon-dioxide cyclo-ligase, EC 6.3.3.3
   ATP + CO2 + 7-8-Diaminononanoate => ADP + Dethiobiotin + 3 H+ + Phosphate  (cytosol)
   Genes: MXAN_1259
   Rhea 15806, 15808; KEGG R03182; MetaNetX MNXR97180

6. RXN-11484, EC 2.3.1.47
   Pimelyl-[acyl-carrier protein] + L-Alanine => 8-Amino-7-oxononanoate + ACP + CO2  (cytosol)
   Genes: MXAN_1258
   Rhea 42289; KEGG R10124; MetaNetX MNXR95855